Peptide metabolism in Enterococcus faecalis SF24396
Subsystem of AGORA2 Enterococcus faecalis SF24396, a genome-scale metabolic model of Enterococcus faecalis SF24396, version 2.01. It holds 18 reactions and 2 genes.

- L-alanyl-L-aspartate + Water ⇌ L-alanine + L-aspartate in the cytosol. Hydrolysis of L-alanyl-L-aspartate (EC 3.4.11.23), encoded by UMO_RS12600 or UMO_RS07540.
- L-alanyl-L-glutamine + Water ⇌ L-alanine + L-glutamine in the cytosol. Hydrolysis of L-alanyl-L-glutamine (EC 3.4.11.23), encoded by UMO_RS12600 or UMO_RS07540.
- L-alanyl-L-glutamate + Water ⇌ L-alanine + L-glutamate in the cytosol. Hydrolysis of L-alanyl-L-glutamate (EC 3.4.11.23), encoded by UMO_RS12600 or UMO_RS07540.
- L-alanylglycine + Water ⇌ L-alanine + Glycine in the cytosol. Hydrolysis of L-alanylglycine (EC 3.4.11.23), encoded by UMO_RS12600 or UMO_RS07540.
- L-alanyl-L-histidine + Water ⇌ L-alanine + L-histidine in the cytosol. Hydrolysis of L-alanyl-L-histidine (EC 3.4.11.23), encoded by UMO_RS12600 or UMO_RS07540.
- L-alanyl-L-leucine + Water ⇌ L-alanine + L-leucine in the cytosol. Hydrolysis of L-alanyl-L-leucine (EC 3.4.11.23), encoded by UMO_RS12600 or UMO_RS07540.
- L-alanyl-L-threonine + Water ⇌ L-alanine + L-threonine in the cytosol. Hydrolysis of L-alanyl-L-threonine (EC 3.4.11.23), encoded by UMO_RS12600 or UMO_RS07540.
- Water + L-methionyl-L-alanine ⇌ L-alanine + L-methionine in the cytosol. Hydrolysis of L-methionyl-L-alanine (EC 3.4.11.23), encoded by UMO_RS12600 or UMO_RS07540.
- Glycyl-L-methionine + Water ⇌ Glycine + L-methionine in the cytosol. Hydrolysis of Glycyl-L-methionine (EC 3.4.11.23), encoded by UMO_RS12600 or UMO_RS07540.
- Glycyl-L-asparagine + Water ⇌ L-asparagine + Glycine in the cytosol. Hydrolysis of Glycyl-L-asparagine (EC 3.4.11.23), encoded by UMO_RS12600 or UMO_RS07540.
- Glycyl-L-aspartate + Water ⇌ L-aspartate + Glycine in the cytosol. Hydrolysis of Glycyl-L-aspartate (EC 3.4.11.23), encoded by UMO_RS12600 or UMO_RS07540.
- Glycyl-L-glutamine + Water ⇌ L-glutamine + Glycine in the cytosol. Hydrolysis of Glycyl-L-glutamine (EC 3.4.11.23), encoded by UMO_RS12600 or UMO_RS07540.
- Glycyl-L-glutamate + Water ⇌ L-glutamate + Glycine in the cytosol. Hydrolysis of Glycyl-L-glutamate (EC 3.4.11.23), encoded by UMO_RS12600 or UMO_RS07540.
- Glycylleucine + Water ⇌ Glycine + L-leucine in the cytosol. Hydrolysis of Glycylleucine (EC 3.4.11.2), encoded by UMO_RS12600 or UMO_RS07540.
- Glycylphenylalanine + Water ⇌ Glycine + L-phenylalanine in the cytosol. Hydrolysis of Glycylphenylalanine (EC 3.4.11.2), encoded by UMO_RS12600 or UMO_RS07540.
- Glycylproline + Water ⇌ Glycine + L-proline in the cytosol. Hydrolysis of Prolylglycine (EC 3.4.13.18), encoded by UMO_RS12600 or UMO_RS07540.
- Glycyl-L-tyrosine + Water ⇌ Glycine + L-tyrosine in the cytosol. Hydrolysis of Glycyl-L-tyrosine (EC 3.4.11.23), encoded by UMO_RS12600 or UMO_RS07540.
- Gly-Cys + Water → L-cysteine + Glycine in the cytosol. Gly-Cys aminopeptidase, encoded by UMO_RS12600 or UMO_RS07540.

Genes: UMO_RS12600, UMO_RS07540